Arachidonic acid metabolism in Saccharomyces cerevisiae S288C
Subsystem of Model Exported from COBRA Toolbox (hongzhonglu/yeast_GEM_multi_omics_analysis), a genome-scale metabolic model of Saccharomyces cerevisiae S288C. It holds 6 reactions and 1 gene.

- H2O + leukotriene A4 <=> (5S,6S)-di-HETE in the cytoplasm. leukotriene A4 hydrolase, encoded by LAP2 [YNL045W].
- H2O + leukotriene A4 <=> (5S,6S)-di-HETE in the cytoplasm. leukotriene A4 hydrolase, encoded by LAP2 [YNL045W].
- H2O + leukotriene A4 <=> Delta(6)-trans,Delta(8)-cis-leukotriene B4 in the cytoplasm. leukotriene A4 hydrolase, encoded by LAP2 [YNL045W].
- H2O + leukotriene A4 <=> Delta(6)-trans,Delta(8)-cis-leukotriene B4 in the cytoplasm. leukotriene A4 hydrolase, encoded by LAP2 [YNL045W].
- H2O + leukotriene A4 <=> leukotriene B4 in the cytoplasm. leukotriene A4 hydrolase, encoded by LAP2 [YNL045W].
- H2O + leukotriene A4 <=> leukotriene B4 in the cytoplasm. leukotriene A4 hydrolase, encoded by LAP2 [YNL045W].